L-isoleucine biosynthesis V in an organism or community that the file does not name
Subsystem of GCA_900537995.1 (dienerlab/2026_strain_course), a genome-scale metabolic model of an organism or community that the file does not name. It holds 6 reactions and 1 gene.

- ATP + CoA + Acetate → PPi + H+ + AMP + Acetyl-CoA in the cytosol. Acetate:CoA ligase (AMP-forming) (EC 6.2.1.1), no gene assigned. KEGG R00235; MetaNetX MNXR95413.
- ATP + Acetate → PPi + Acetyl adenylate in the cytosol. ATP:acetate adenylyltransferase (EC 6.2.1.1), no gene assigned. KEGG R00316; MetaNetX MNXR105307.
- CoA + Acetyl adenylate → H+ + AMP + Acetyl-CoA in the cytosol. acetyl adenylate:CoA acetyltransferase (EC 6.2.1.1), no gene assigned. KEGG R00236; MetaNetX MNXR105304.
- 2-Oxoglutarate + L-Leucine ⇌ L-Glutamate + 4MOP in the cytosol. L-Leucine:2-oxoglutarate aminotransferase (EC 2.6.1.42), encoded by LR027880_1_858. KEGG R01090; MetaNetX MNXR96229.
- 2-Oxoglutarate + L-Valine ⇌ L-Glutamate + 3-Methyl-2-oxobutanoate in the cytosol. L-Valine:2-oxoglutarate aminotransferase (EC 2.6.1.42), encoded by LR027880_1_858. KEGG R01214; MetaNetX MNXR96230.
- 2-Oxoglutarate + L-Isoleucine ⇌ L-Glutamate + 3MOP in the cytosol. L-Isoleucine:2-oxoglutarate aminotransferase (EC 2.6.1.42), encoded by LR027880_1_858. KEGG R02199; MetaNetX MNXR96228.